Murein Biosynthesis in an organism or community that the file does not name
Subsystem of SRR9274739.asm1 (Gibbons-Lab/2021_microbiome_course_data), a genome-scale metabolic model of an organism or community that the file does not name. It holds 12 reactions and 5 genes.
The model file names no subsystems; reactions are grouped by the subsystem or pathway that their identifiers have in BiGG, VMH, KEGG or MetaCyc, so a group may be only a fragment of its pathway.

reaction | equation | compartment | EC | gene rule | PMID
ACNPLYS: N-Acetylneuraminate pyruvate-lyase | N-Acetyl-D-mannosamine + H2O + Phosphoenolpyruvate ⇌ N-Acetylneuraminate + Phosphate | cytosol | 2.5.1.56 | - | -
MDDCP4pp: Murein D,D-carboxypeptidase (murein5p4p) (periplasm) | H2O + Two linked disacharide pentapeptide and tetrapeptide murein units (uncrosslinked, middle of chain) → D-Alanine + Two linked disacharide tetrapeptide murein units (uncrosslinked, middle of chain) | periplasm | 3.4.16.4 | - | -
MLDCP1Bpp: Murein L,D-carboxypeptidase (murein4p4p) (periplasm) | H2O + Two linked disacharide tetrapeptide murein units (uncrosslinked, middle of chain) → D-Alanine + Two linked disacharide tetrapeptide and tripeptide murein units (uncrosslinked, middle of chain) | periplasm | 3.4.17.13 | - | -
MLDCP2Bpp: Murein L,D-carboxypeptidase (murein4p3p) (periplasm) | H2O + Two linked disacharide tetrapeptide and tripeptide murein units (uncrosslinked, middle of chain) → D-Alanine + Two linked disacharide tripeptide murein units (uncrosslinked, middle of chain) | periplasm | 3.4.17.13 | - | -
MDDCP5pp: Murein D,D-carboxypeptidase (murein5p3p) (periplasm) | H2O + Two linked disacharide pentapeptide and tripeptide murein units (uncrosslinked, middle of chain) → D-Alanine + Two linked disacharide tetrapeptide and tripeptide murein units (uncrosslinked, middle of chain) | periplasm | 3.4.16.4 | - | -
MPTG: Murein polymerizing transglycosylase | 2 Undecaprenyl-diphospho-N-acetylmuramoyl-(N-acetylglucosamine)-L-ala-D-glu-meso-2,6-diaminopimeloyl-D-ala-D-ala [cytosol] → 2 H+ [cytosol] + Two linked disacharide pentapeptide murein units (uncrosslinked, middle of chain) [periplasm] + 2 Undecaprenyl diphosphate [cytosol] | several | - | k141_154_76 or k141_154_84 or k141_42_8 or (k141_154_76 and k141_42_8) or (k141_154_84 and k141_42_8) or (k141_42_12 and k141_42_8) | -
MCTP1App: Murein crosslinking transpeptidase 1A:(A2pm->D-ala) (periplasm) | Two linked disacharide pentapeptide murein units (uncrosslinked, middle of chain) → D-Alanine + Two disacharide linked murein units, pentapeptide crosslinked tetrapeptide (A2pm->D-ala) (middle of chain) | periplasm | - | k141_151_7 or k141_154_76 or k141_154_84 or k141_42_12 | -
MCTP1Bpp: Murein crosslinking transpeptidase 1B:(A2pm->A2pm) (periplasm) | Two linked disacharide pentapeptide murein units (uncrosslinked, middle of chain) → D-Alanyl-D-alanine + Two disacharide linked murein units, pentapeptide corsslinked tripeptide (A2pm->A2pm) (middle of chain) | periplasm | - | k141_151_7 or k141_154_76 or k141_154_84 or k141_42_12 | -
MLDCP3App: Murein L,D-carboxypeptidase (murein5px3p) (periplasm) | H2O + Two disacharide linked murein units, pentapeptide corsslinked tripeptide (A2pm->A2pm) (middle of chain) → D-Alanyl-D-alanine + Two disacharide linked murein units, tripeptide crosslinked tripeptide (A2pm->A2pm) (middle of chain) | periplasm | 3.4.17.13 | - | -
MPTG2: Murein polymerizing transglycosylase 2 (three linked units) | Two linked disacharide pentapeptide murein units (uncrosslinked, middle of chain) [periplasm] + Undecaprenyl-diphospho-N-acetylmuramoyl-(N-acetylglucosamine)-L-ala-D-glu-meso-2,6-diaminopimeloyl-D-ala-D-ala [cytosol] → H+ [cytosol] + Three linked disacharide pentapeptide murein units (uncrosslinked, middle of chain) [periplasm] + Undecaprenyl diphosphate [cytosol] | several | - | k141_154_76 or k141_154_84 or k141_42_8 or (k141_154_76 and k141_42_8) or (k141_154_84 and k141_42_8) or (k141_42_12 and k141_42_8) | -
MCTP2App: Murein crosslinking transpeptidase 1A:(A2pm->D-ala) (periplasm) | Three linked disacharide pentapeptide murein units (uncrosslinked, middle of chain) → 2 D-Alanine + Three disacharide linked murein units (pentapeptide crosslinked tetrapeptide (A2pm->D-ala) tetrapeptide corsslinked tetrapeptide (A2pm->D-ala)) (middle of chain) | periplasm | - | k141_151_7 or k141_154_76 or k141_154_84 or k141_42_12 | -
MDDCP2pp: Murein D,D-carboxypeptidase (murein5px4px4p) (periplasm) | H2O + Three disacharide linked murein units (pentapeptide crosslinked tetrapeptide (A2pm->D-ala) tetrapeptide corsslinked tetrapeptide (A2pm->D-ala)) (middle of chain) → D-Alanine + Three disacharide linked murein units (tetrapeptide crosslinked tetrapeptide (A2pm->D-ala) & tetrapeptide corsslinked tetrapeptide (A2pm->D-ala)) (middle of chain) | periplasm | 3.4.16.4 | - | -